Sphingolipid metabolism - Cobetia sp. 4B
KEGG pathway cobb00600
Organism: Cobetia sp. 4B (Prokaryotes > Bacteria > other Gammaproteobacteria > Cobetia)
The steps and any description are KEGG's general ones. This genome's genes are matched to them by orthology.
Class: Metabolism > Lipid metabolism

Reactions:
Digalactosylceramide => Galactosylceramide. Digalactosylceramide + H2O <=> Galactosylceramide + D-Galactose (R04019, EC 3.2.1.22). Catalysed by alpha-galactosidase: H2O77_09175.
alpha-D-Galactosyl-(1->4)-beta-D-galactosyl-(1->4)-beta-D-glucosyl-(1<->1)-ceramide => Lactosylceramide. alpha-D-Galactosyl-(1->4)-beta-D-galactosyl-(1->4)-beta-D-glucosyl-(1<->1)-ceramide + H2O <=> D-Galactose + Lactosylceramide (R03618, EC 3.2.1.22). Catalysed by alpha-galactosidase: H2O77_09175.
